# Cardiolipin Biosynthesis CL(a-13:0/14:0/19:0/21:0) (SMP0675245)

Organism: Rattus norvegicus
Category: Metabolite Pathway / Metabolic
Propagated by homology from SMP0230638

## Description
Cardiolipin (CL) is an important component of the inner mitochondrial membrane where it constitutes about 20% of the total lipid composition. It is essential for the optimal function of numerous enzymes that are involved in mitochondrial energy metabolism (Wikipedia). Cardiolipin biosynthesis occurs mainly in the mitochondria, but there also exists an alternative synthesis route for CDP-diacylglycerol that takes place in the endoplasmic reticulum. This second route may supplement this pathway. All membrane-localized enzymes are coloured dark green in the image. First, dihydroxyacetone phosphate (or glycerone phosphate) from glycolysis is used by the cytosolic enzyme glycerol-3-phosphate dehydrogenase [NAD(+)] to synthesize sn-glycerol 3-phosphate. Second, the mitochondrial outer membrane enzyme glycerol-3-phosphate acyltransferase esterifies an acyl-group to the sn-1 position of sn-glycerol 3-phosphate to form 1-acyl-sn-glycerol 3-phosphate (lysophosphatidic acid or LPA). Third, the enzyme 1-acyl-sn-glycerol-3-phosphate acyltransferase converts LPA into phosphatidic acid (PA or 1,2-diacyl-sn-glycerol 3-phosphate) by esterifying an acyl-group to the sn-2 position of the glycerol backbone. PA is then transferred to the inner mitochondrial membrane to continue cardiolipin synthesis. Fourth, magnesium-dependent phosphatidate cytidylyltransferase catalyzes the conversion of PA into CDP-diacylglycerol. Fifth, CDP-diacylglycerol--glycerol-3-phosphate 3-phosphatidyltransferase synthesizes phosphatidylglycerophosphate (PGP). Sixth, phosphatidylglycerophosphatase and protein-tyrosine phosphatase dephosphorylates PGP to form phosphatidylglycerol (PG). Last, cardiolipin synthase catalyzes the synthesis of cardiolipin by transferring a phosphatidyl group from a second CDP-diacylglycerol to PG. It requires a divalent metal cation cofactor.

## References
PMID 15057822, PMID 22673903, PMID 15489334, PMID 15632090